# Metabolic pathways - Poseidonibacter lekithochrous (part 3 of 7)
KEGG pathway alk01100
Organism: Poseidonibacter lekithochrous (Prokaryotes > Bacteria > Campylobacterota > Poseidonibacter)
Genes are placed on KEGG's reference pathway by orthology. The organism may not use every step.

CMP-KDO biosynthesis, ribulose-5P => CMP-KDO (module M00063, complete in this genome)
Step 2: D-Arabinose 5-phosphate <=> 3-Deoxy-D-manno-octulosonate 8-phosphate. 3-Deoxy-D-manno-octulosonate 8-phosphate + Orthophosphate <=> Phosphoenolpyruvate + D-Arabinose 5-phosphate + H2O (R03254, EC 2.5.1.55). Catalysed by 2-dehydro-3-deoxyphosphooctonate aldolase (KDO 8-P synthase): kdsA (ALEK_2618).
Step 3: 3-Deoxy-D-manno-octulosonate 8-phosphate <=> 3-Deoxy-D-manno-octulosonate. 3-Deoxy-D-manno-octulosonate 8-phosphate + H2O <=> 3-Deoxy-D-manno-octulosonate + Orthophosphate (R03350, EC 3.1.3.45). Catalysed by 3-deoxy-D-manno-octulosonate 8-phosphate phosphatase (KDO 8-P phosphatase): kdsC (ALEK_2168).
Step 4: 3-Deoxy-D-manno-octulosonate <=> CMP-3-deoxy-D-manno-octulosonate. CTP + 3-Deoxy-D-manno-octulosonate <=> Diphosphate + CMP-3-deoxy-D-manno-octulosonate (R03351, EC 2.7.7.38). Catalysed by 3-deoxy-manno-octulosonate cytidylyltransferase (CMP-KDO synthetase): kdsB (ALEK_1795).

Histidine degradation, histidine => N-formiminoglutamate => glutamate (module M00045, complete in this genome)
Step 1: L-Histidine <=> Urocanate. L-Histidine <=> Urocanate + Ammonia (R01168, EC 4.3.1.3). Catalysed by histidine ammonia-lyase: ALEK_0267, hutH (ALEK_1988).
Step 2: Urocanate <=> 4-Imidazolone-5-propanoate. 4-Imidazolone-5-propanoate <=> Urocanate + H2O (R02914, EC 4.2.1.49). Catalysed by urocanate hydratase: hutU (ALEK_1987).
Step 3: 4-Imidazolone-5-propanoate <=> N-Formimino-L-glutamate. 4-Imidazolone-5-propanoate + H2O <=> N-Formimino-L-glutamate (R02288, EC 3.5.2.7). Catalysed by imidazolonepropionase: hutI (ALEK_1986).
Step 4: N-Formimino-L-glutamate <=> N-Formyl-L-glutamate. Reaction R02286. No gene is listed for this step.
Step 5: N-Formyl-L-glutamate <=> L-Glutamate. Reaction R00525. No gene is listed for this step.
- Alternative to steps 4-5: N-Formimino-L-glutamate <=> L-Glutamate. N-Formimino-L-glutamate + H2O <=> L-Glutamate + Formamide (R02285, EC 3.5.3.8). Catalysed by formiminoglutamase: hutG (ALEK_1985).

Leucine biosynthesis, 2-oxoisovalerate => 2-oxoisocaproate (module M00432, complete in this genome)
Step 1: 3-Methyl-2-oxobutanoic acid + Acetyl-CoA <=> alpha-Isopropylmalate. alpha-Isopropylmalate + CoA <=> Acetyl-CoA + 3-Methyl-2-oxobutanoic acid + H2O (R01213, EC 2.3.3.13). Catalysed by 2-isopropylmalate synthase: leuA (ALEK_0722).
Step 2: alpha-Isopropylmalate => (2R,3S)-3-Isopropylmalate. alpha-Isopropylmalate <=> 2-Isopropylmaleate + H2O (R03968, EC 4.2.1.33). Catalysed by 3-isopropylmalate/(R)-2-methylmalate dehydratase large subunit: leuC (ALEK_0239); 3-isopropylmalate/(R)-2-methylmalate dehydratase small subunit: leuD (ALEK_1576). Then: (2R,3S)-3-Isopropylmalate <=> 2-Isopropylmaleate + H2O (R04001, EC 4.2.1.33). Catalysed by 3-isopropylmalate/(R)-2-methylmalate dehydratase large subunit: leuC; 3-isopropylmalate/(R)-2-methylmalate dehydratase small subunit: leuD.
Step 3: (2R,3S)-3-Isopropylmalate <=> 4-Methyl-2-oxopentanoate. (2R,3S)-3-Isopropylmalate + NAD+ <=> (2S)-2-Isopropyl-3-oxosuccinate + NADH + H+ (R04426, EC 1.1.1.85). Catalysed by 3-isopropylmalate dehydrogenase: ALEK_0358, leuB (ALEK_1577). Then: 4-Methyl-2-oxopentanoate + CO2 <=> (2S)-2-Isopropyl-3-oxosuccinate (R01652). Non-enzymatic.

Fatty acid biosynthesis, initiation (module M00082, complete in this genome)
Step 1: Acetyl-CoA <=> Malonyl-CoA. ATP + Acetyl-CoA + HCO3- <=> ADP + Orthophosphate + Malonyl-CoA (R00742, EC 6.4.1.2). Catalysed by acetyl-CoA carboxylase, biotin carboxylase subunit: accC (ALEK_0084); acetyl-CoA carboxylase carboxyl transferase subunit alpha: accA (ALEK_0446); acetyl-CoA carboxylase carboxyl transferase subunit beta: accD (ALEK_0712); acetyl-CoA carboxylase biotin carboxyl carrier protein: accB (ALEK_0083).
Step 2: Malonyl-CoA <=> Malonyl-[acyl-carrier protein]. Malonyl-CoA + Acyl-carrier protein <=> CoA + Malonyl-[acyl-carrier protein] (R01626, EC 2.3.1.39). Catalysed by [acyl-carrier-protein] S-malonyltransferase: fabD (ALEK_2655).
Step 3: From the substrate of step 1: Acetyl-CoA <=> Acetyl-[acyl-carrier protein]. Reaction R01624. No gene is listed for this step.
Step 4: Acetyl-[acyl-carrier protein] + Malonyl-[acyl-carrier protein] <=> Acetoacetyl-[acp]. Reaction R04355 (ALEK_0258, ALEK_0272, fabF), as in step 1 of module M00083.
- Alternative to steps 3-4: Acetyl-CoA + Malonyl-[acyl-carrier protein] <=> Acetoacetyl-[acp]. Acetyl-CoA + Malonyl-[acyl-carrier protein] <=> Acetoacetyl-[acp] + CoA + CO2 (R10707, EC 2.3.1.180). Catalysed by 3-oxoacyl-[acyl-carrier-protein] synthase III: ALEK_0254, fabH (ALEK_3046).

GDP-DDmanHep biosynthesis, sedoheptulose-7P => GDP-DDmanHep (module M01028, complete in this genome)
Step 1: Sedoheptulose 7-phosphate <=> D-glycero-alpha-D-manno-Heptose 7-phosphate (R09769, EC 5.3.1.28). Catalysed by D-sedoheptulose 7-phosphate isomerase: ALEK_0996, gmhA.
Step 2: D-glycero-alpha-D-manno-Heptose 7-phosphate <=> D-glycero-alpha-D-manno-Heptose 1,7-bisphosphate. D-glycero-alpha-D-manno-Heptose 7-phosphate + ATP <=> D-glycero-alpha-D-manno-Heptose 1,7-bisphosphate + ADP (R09770, EC 2.7.1.168). Catalysed by D-glycero-alpha-D-manno-heptose-7-phosphate kinase: ALEK_0995.
Step 3: D-glycero-alpha-D-manno-Heptose 1,7-bisphosphate <=> D-glycero-alpha-D-manno-Heptose 1-phosphate. D-glycero-alpha-D-manno-Heptose 1,7-bisphosphate + H2O <=> D-glycero-alpha-D-manno-Heptose 1-phosphate + Orthophosphate (R09771, EC 3.1.3.83). Catalysed by D-glycero-D-manno-heptose 1,7-bisphosphate phosphatase: gmhB1, gmhB2.
Step 4: D-glycero-alpha-D-manno-Heptose 1-phosphate <=> GDP-D-glycero-alpha-D-manno-heptose. D-glycero-alpha-D-manno-Heptose 1-phosphate + GTP <=> GDP-D-glycero-alpha-D-manno-heptose + Diphosphate (R09772, EC 2.7.7.71). Catalysed by D-glycero-alpha-D-manno-heptose 1-phosphate guanylyltransferase: ALEK_0997.

UDP-GalNAcA biosynthesis, UDP-GlcNAc => UDP-GalNAcA (module M01036, complete in this genome)
Step 1: UDP-N-acetyl-alpha-D-glucosamine <=> UDP-N-acetyl-2-amino-2-deoxy-D-glucuronate. UDP-N-acetyl-alpha-D-glucosamine + 2 NAD+ + H2O <=> UDP-N-acetyl-2-amino-2-deoxy-D-glucuronate + 2 NADH + 2 H+ (R00421, EC 1.1.1.136). Catalysed by UDP-N-acetyl-D-glucosamine/UDP-N-acetyl-D-galactosamine dehydrogenase: ALEK_0977.
Step 2: UDP-N-acetyl-2-amino-2-deoxy-D-glucuronate <=> UDP-N-acetyl-D-galactosaminuronic acid (R08706, EC 5.1.3.45). Catalysed by UDP-N-acetylglucosamine/UDP-N-acetyl-alpha-D-glucosaminouronate 4-epimerase: ALEK_0976.
Step 3: From the substrate of step 1: UDP-N-acetyl-alpha-D-glucosamine <=> UDP-N-acetyl-D-galactosamine (R00418, EC 5.1.3.7). Catalysed by UDP-N-acetylglucosamine/UDP-N-acetyl-alpha-D-glucosaminouronate 4-epimerase: ALEK_0976.
Step 4: UDP-N-acetyl-D-galactosamine <=> UDP-N-acetyl-D-galactosaminuronic acid. UDP-N-acetyl-D-galactosamine + 2 NAD+ + H2O <=> UDP-N-acetyl-D-galactosaminuronic acid + 2 NADH + 2 H+ (R06894, EC 1.1.1.-). Catalysed by UDP-N-acetyl-D-glucosamine/UDP-N-acetyl-D-galactosamine dehydrogenase: ALEK_0977.

Proline biosynthesis, glutamate => proline (module M00015, complete in this genome)
Step 1: L-Glutamate <=> L-Glutamyl 5-phosphate. ATP + L-Glutamate <=> ADP + L-Glutamyl 5-phosphate (R00239, EC 2.7.2.11). Catalysed by glutamate 5-kinase: proB (ALEK_2675).
Step 2: L-Glutamyl 5-phosphate <=> L-Glutamate 5-semialdehyde. L-Glutamate 5-semialdehyde + Orthophosphate + NADP+ <=> L-Glutamyl 5-phosphate + NADPH + H+ (R03313, EC 1.2.1.41). Catalysed by glutamate-5-semialdehyde dehydrogenase: proA (ALEK_0046).
Step 3: L-Glutamate 5-semialdehyde <=> (S)-1-Pyrroline-5-carboxylate. L-Glutamate 5-semialdehyde <=> (S)-1-Pyrroline-5-carboxylate + H2O (R03314). Non-enzymatic.
Step 4: (S)-1-Pyrroline-5-carboxylate <=> L-Proline. L-Proline + NADP+ <=> (S)-1-Pyrroline-5-carboxylate + NADPH + H+ (R01251, EC 1.5.1.2). Catalysed by pyrroline-5-carboxylate reductase: proC (ALEK_0834).

Phosphatidylethanolamine (PE) biosynthesis, PA => PS => PE (module M00093, complete in this genome)
Step 1: Phosphatidate <=> CDP-diacylglycerol. CTP + Phosphatidate <=> Diphosphate + CDP-diacylglycerol (R01799, EC 2.7.7.41). Catalysed by phosphatidate cytidylyltransferase: cdsA (ALEK_0277).
Step 2: CDP-diacylglycerol <=> Phosphatidylserine. CDP-diacylglycerol + L-Serine <=> CMP + Phosphatidylserine (R01800, EC 2.7.8.8). Catalysed by CDP-diacylglycerol---serine O-phosphatidyltransferase: pssA (ALEK_1877).
Step 3: Phosphatidylserine <=> Phosphatidylethanolamine. Phosphatidylserine <=> Phosphatidylethanolamine + CO2 (R02055, EC 4.1.1.65). Catalysed by phosphatidylserine decarboxylase: psd (ALEK_3239).

Arginine biosynthesis, ornithine => arginine (module M00844, complete in this genome)
Step 1: Carbamoyl phosphate + L-Ornithine <=> L-Citrulline. Carbamoyl phosphate + L-Ornithine <=> Orthophosphate + L-Citrulline (R01398, EC 2.1.3.3). Catalysed by ornithine carbamoyltransferase: argF (ALEK_1803).
Step 2: L-Citrulline + L-Aspartate <=> N-(L-Arginino)succinate. ATP + L-Citrulline + L-Aspartate <=> AMP + Diphosphate + N-(L-Arginino)succinate (R01954, EC 6.3.4.5). Catalysed by argininosuccinate synthase: argG (ALEK_1788).
Step 3: N-(L-Arginino)succinate <=> L-Arginine + Fumarate. N-(L-Arginino)succinate <=> Fumarate + L-Arginine (R01086, EC 4.3.2.1). Catalysed by argininosuccinate lyase: argH (ALEK_0925).

Cysteine biosynthesis, serine => cysteine (module M00021, complete in this genome)
Step 1: L-Serine <=> O-Acetyl-L-serine. L-Serine + Acetyl-CoA <=> O-Acetyl-L-serine + CoA (R00586, EC 2.3.1.30). Catalysed by serine O-acetyltransferase: cysE (ALEK_2185), ALEK_2359.
Step 2: O-Acetyl-L-serine + Hydrogen sulfide <=> L-Cysteine. O-Acetyl-L-serine + Hydrogen sulfide <=> L-Cysteine + Acetate (R00897, EC 2.5.1.47). Catalysed by cysteine synthase: cysK (ALEK_3416).

Benzene degradation, benzene => catechol (module M00548, complete in this genome)
Step 1: Benzene <=> Phenol. Benzene + Oxygen + NADH + H+ <=> Phenol + NAD+ + H2O (R10042, EC 1.14.13.244). Catalysed by phenol/toluene 2-monooxygenase (NADH) P3/A3: dmpN (ALEK_0373); phenol/toluene 2-monooxygenase (NADH) P1/A1: dmpL (ALEK_0371); phenol/toluene 2-monooxygenase (NADH) P2/A2: dmpM (ALEK_0372); phenol/toluene 2-monooxygenase (NADH) P4/A4: dmpO (ALEK_0374); phenol/toluene 2-monooxygenase (NADH) P5/A5: dmpP (ALEK_0375); phenol/toluene 2-monooxygenase (NADH) P0/A0: dmpK (ALEK_0370).
Step 2: Phenol <=> Catechol. Phenol + Oxygen + NADH + H+ <=> Catechol + NAD+ + H2O (R10043, EC 1.14.13.244). Catalysed by phenol/toluene 2-monooxygenase (NADH) P3/A3: dmpN; phenol/toluene 2-monooxygenase (NADH) P1/A1: dmpL; phenol/toluene 2-monooxygenase (NADH) P2/A2: dmpM; phenol/toluene 2-monooxygenase (NADH) P4/A4: dmpO; phenol/toluene 2-monooxygenase (NADH) P5/A5: dmpP; phenol/toluene 2-monooxygenase (NADH) P0/A0: dmpK.

Phosphate acetyltransferase-acetate kinase pathway, acetyl-CoA => acetate (module M00579, complete in this genome)
Step 1: Acetyl-CoA <=> Acetyl phosphate. Acetyl-CoA + Orthophosphate <=> CoA + Acetyl phosphate (R00230, EC 2.3.1.8). Catalysed by phosphate acetyltransferase: pta (ALEK_0751).
Step 2: Acetyl phosphate <=> Acetate. ATP + Acetate <=> ADP + Acetyl phosphate (R00315, EC 2.7.2.1). Catalysed by acetate kinase: ackA1 (ALEK_0750), ackA2 (ALEK_0752).

Proline degradation, proline => glutamate (module M00970, complete in this genome)
Step 1: L-Proline <=> (S)-1-Pyrroline-5-carboxylate. L-Proline + Quinone <=> (S)-1-Pyrroline-5-carboxylate + Hydroquinone (R01253, EC 1.5.5.2). Catalysed by RHH-type transcriptional regulator, proline utilization regulon repressor / proline dehydrogenase / delta 1-pyrroline-5-carboxylate dehydrogenase: putA (ALEK_0495).
Step 2: (S)-1-Pyrroline-5-carboxylate <=> L-Glutamate 5-semialdehyde. L-Glutamate 5-semialdehyde <=> (S)-1-Pyrroline-5-carboxylate + H2O (R03314). Non-enzymatic.
Step 3: L-Glutamate 5-semialdehyde <=> L-Glutamate. L-Glutamate 5-semialdehyde + NADP+ + H2O <=> L-Glutamate + NADPH + H+ (R13148, EC 1.2.1.88). Catalysed by RHH-type transcriptional regulator, proline utilization regulon repressor / proline dehydrogenase / delta 1-pyrroline-5-carboxylate dehydrogenase: putA.

UDP-GlcA/GalA biosynthesis, UDP-Glc => UDP-GlcA => UDP-GalA (module M00999, complete in this genome)
Step 1: UDP-glucose <=> UDP-glucuronate. UDP-glucose + H2O + 2 NAD+ <=> UDP-glucuronate + 2 NADH + 2 H+ (R00286, EC 1.1.1.22). Catalysed by UDPglucose 6-dehydrogenase: ALEK_0971.
Step 2: UDP-glucuronate <=> UDP-D-galacturonate (R01385, EC 5.1.3.6). Catalysed by UDP-glucuronate 4-epimerase: ALEK_1008.

UDP-ManNAcA biosynthesis, UDP-GlcNAc => UDP-ManNAcA (module M01014, complete in this genome)
Step 1: UDP-N-acetyl-alpha-D-glucosamine <=> UDP-N-acetyl-D-mannosamine (R00420, EC 5.1.3.14). Catalysed by UDP-N-acetylglucosamine 2-epimerase (non-hydrolysing): ALEK_0974.
Step 2: UDP-N-acetyl-D-mannosamine <=> UDP-N-acetyl-D-mannosaminouronate. UDP-N-acetyl-D-mannosamine + 2 NAD+ + H2O <=> UDP-N-acetyl-D-mannosaminouronate + 2 NADH + 2 H+ (R03317, EC 1.1.1.336). Catalysed by UDP-N-acetyl-D-mannosaminuronic acid dehydrogenase: ALEK_0975.

Citrate cycle (TCA cycle, Krebs cycle) (module M00009, partly present)
Step 1: Acetyl-CoA + Oxaloacetate <=> Citrate. Reaction R00351 (ALEK_2970, prpC), as in step 1 of module M00010.
Step 2: Citrate <=> Isocitrate. Reaction R01325 (acnB, acnA), as in step 2 of module M00010. Then: Reaction R01900 (acnB, acnA), as in step 2 of module M00010. Alternatively: Reaction R01324 (acnB, acnA), as in step 2 of module M00010.
Step 3: Isocitrate <=> 2-Oxoglutarate. Reaction R01899 (icd), as in step 3 of module M00010. Then: Reaction R00268 (icd), as in step 3 of module M00010. Alternatively: Reaction R00267 (icd), as in step 3 of module M00010.
Step 4: 2-Oxoglutarate + Enzyme N6-(lipoyl)lysine => [Dihydrolipoyllysine-residue succinyltransferase] S-succinyldihydrolipoyllysine. Reaction R00621 then R03316 or R01700. No gene is listed for this step.
Step 5: [Dihydrolipoyllysine-residue succinyltransferase] S-succinyldihydrolipoyllysine => Succinyl-CoA + Enzyme N6-(dihydrolipoyl)lysine. Reaction R02570. No gene is listed for this step.
Step 6: Enzyme N6-(dihydrolipoyl)lysine <=> Enzyme N6-(lipoyl)lysine. Reaction R07618. No gene is listed for this step.
- Alternative to steps 4-5: 2-Oxoglutarate <=> Succinyl-CoA. 2 Reduced ferredoxin + Succinyl-CoA + CO2 + 2 H+ <=> 2 Oxidized ferredoxin + 2-Oxoglutarate + CoA (R01197, EC 1.2.7.11, 1.2.7.3). Catalysed by 2-oxoglutarate/2-oxoacid ferredoxin oxidoreductase subunit alpha: oorA (ALEK_2475); 2-oxoglutarate/2-oxoacid ferredoxin oxidoreductase subunit beta: oorB (ALEK_2476); 2-oxoglutarate ferredoxin oxidoreductase subunit delta: oorD (ALEK_2474); 2-oxoglutarate ferredoxin oxidoreductase subunit gamma: oorC (ALEK_2477).
Step 7: Succinyl-CoA <=> Succinate. Reaction R00405 or R00432 or R00727 or R10343. No gene is listed for this step.
Step 8: Succinate <=> Fumarate. Quinone + Succinate <=> Hydroquinone + Fumarate (R02164, EC 1.3.5.1). Catalysed by succinate dehydrogenase flavoprotein subunit: frdA (ALEK_2980); succinate dehydrogenase iron-sulfur subunit: frdB (ALEK_2981); succinate dehydrogenase subunit C: frdC (ALEK_2979).
Step 9: Fumarate <=> (S)-Malate. (S)-Malate <=> Fumarate + H2O (R01082, EC 4.2.1.2). Catalysed by fumarate hydratase, class I: fumA (ALEK_2816); fumarate hydratase, class II: fumC (ALEK_1470).
Step 10: (S)-Malate <=> Oxaloacetate. (S)-Malate + NAD+ <=> Oxaloacetate + NADH + H+ (R00342, EC 1.1.1.37). Catalysed by malate dehydrogenase: mdh (ALEK_2124). Alternatively: (S)-Malate + Quinone <=> Oxaloacetate + Hydroquinone (R00361, EC 1.1.5.4). Catalysed by malate dehydrogenase (quinone): mqo (ALEK_0786).

Cobalamin biosynthesis, anaerobic, uroporphyrinogen III => sirohydrochlorin => cobyrinate a,c-diamide (module M00924, partly present)
Step 1: Uroporphyrinogen III <=> Precorrin 2. 2 S-Adenosyl-L-methionine + Uroporphyrinogen III <=> 2 S-Adenosyl-L-homocysteine + Precorrin 2 (R03194, EC 2.1.1.107). Catalysed by uroporphyrin-III C-methyltransferase: cysG1 (ALEK_0526), cysG2 (ALEK_0585).
Step 2: Precorrin 2 <=> Sirohydrochlorin. Precorrin 2 + NAD+ <=> Sirohydrochlorin + NADH + H+ (R03947, EC 1.3.1.76). Catalysed by precorrin-2 dehydrogenase: ALEK_0577.
Step 3: Sirohydrochlorin <=> Cobalt-sirohydrochlorin. Sirohydrochlorin + Cobalt ion <=> Cobalt-sirohydrochlorin + 2 H+ (R05807, EC 4.99.1.3). Catalysed by sirohydrochlorin cobaltochelatase: cbiK (ALEK_1913); sirohydrochlorin cobaltochelatase: ALEK_1838.
Step 4: Cobalt-sirohydrochlorin <=> Cobalt-factor III. Cobalt-sirohydrochlorin + S-Adenosyl-L-methionine <=> Cobalt-factor III + S-Adenosyl-L-homocysteine (R05808, EC 2.1.1.151). Catalysed by precorrin-2/cobalt-factor-2 C20-methyltransferase: cbiL (ALEK_1912).
Step 5: Cobalt-factor III <=> Cobalt-precorrin 4. S-Adenosyl-L-methionine + Cobalt-factor III + Reduced acceptor <=> S-Adenosyl-L-homocysteine + Cobalt-precorrin 4 + Acceptor (R11580, EC 2.1.1.272). Catalysed by precorrin-3B C17-methyltransferase / cobalt-factor III methyltransferase: cbiH (ALEK_1922).
Step 6: Cobalt-precorrin 4 <=> Cobalt-precorrin 5A. Cobalt-precorrin 4 + S-Adenosyl-L-methionine <=> Cobalt-precorrin 5A + S-Adenosyl-L-homocysteine (R05810, EC 2.1.1.271). Catalysed by precorrin-4/cobalt-precorrin-4 C11-methyltransferase: cbiF (ALEK_1920).
Step 7: Cobalt-precorrin 5A <=> Cobalt-precorrin 5B. Cobalt-precorrin 5A + H2O <=> Cobalt-precorrin 5B + Acetaldehyde (R07772, EC 3.7.1.12). Catalysed by cobalt-precorrin 5A hydrolase: cbiG (ALEK_1921).
Step 8: Cobalt-precorrin 5B <=> Cobalt-precorrin 6. Cobalt-precorrin 5B + S-Adenosyl-L-methionine <=> Cobalt-precorrin 6 + S-Adenosyl-L-homocysteine (R07773, EC 2.1.1.195). Catalysed by cobalt-precorrin-5B (C1)-methyltransferase: cbiD (ALEK_1918).
Step 9: Cobalt-precorrin 6 <=> Cobalt-dihydro-precorrin 6. Reaction R05812. No gene is listed for this step.
Step 10: Cobalt-dihydro-precorrin 6 <=> Cobalt-precorrin 7. Cobalt-dihydro-precorrin 6 + S-Adenosyl-L-methionine <=> Cobalt-precorrin 7 + S-Adenosyl-L-homocysteine + CO2 (R07774, EC 2.1.1.196). Catalysed by precorrin-6B C5,15-methyltransferase / cobalt-precorrin-6B C5,C15-methyltransferase: cbiET (ALEK_1919).
Step 11: Cobalt-precorrin 7 <=> Cobalt-precorrin 8. Cobalt-precorrin 7 + S-Adenosyl-L-methionine <=> Cobalt-precorrin 8 + S-Adenosyl-L-homocysteine (R07775, EC 2.1.1.289). Catalysed by precorrin-6B C5,15-methyltransferase / cobalt-precorrin-6B C5,C15-methyltransferase: cbiET.
Step 12: Cobalt-precorrin 8 <=> Cobyrinate (R05814, EC 5.4.99.60). Catalysed by precorrin-8X/cobalt-precorrin-8 methylmutase: cbiC (ALEK_1916).
Step 13: Cobyrinate <=> Cob(II)yrinate a,c diamide. Cobyrinate + 2 L-Glutamine + 2 ATP + 2 H2O <=> Cob(II)yrinate a,c diamide + 2 L-Glutamate + 2 ADP + 2 Orthophosphate (R05815, EC 6.3.5.11). Catalysed by cobyrinic acid a,c-diamide synthase: cbiA (ALEK_1915).

Tetrahydrofolate biosynthesis, GTP => THF (module M00126, partly present)
Step 1: GTP <=> Formamidopyrimidine nucleoside triphosphate. Reaction R00428 (folE, ALEK_2874), as in step 1 of module M00988.
Step 2: Formamidopyrimidine nucleoside triphosphate <=> 2,5-Diaminopyrimidine nucleoside triphosphate. Reaction R05046 (folE, ALEK_2874), as in step 2 of module M00988.
Step 3: 2,5-Diaminopyrimidine nucleoside triphosphate <=> 2,5-Diamino-6-(5'-triphosphoryl-3',4'-trihydroxy-2'-oxopentyl)-amino-4-oxopyrimidine. Reaction R05048 (folE, ALEK_2874), as in step 3 of module M00988.
Step 4: 2,5-Diamino-6-(5'-triphosphoryl-3',4'-trihydroxy-2'-oxopentyl)-amino-4-oxopyrimidine <=> 7,8-Dihydroneopterin 3'-triphosphate. Reaction R04639 (folE, ALEK_2874), as in step 4 of module M00988.
Step 5: 7,8-Dihydroneopterin 3'-triphosphate <=> Dihydroneopterin phosphate. Reaction R04638. No gene is listed for this step.
Step 6: Dihydroneopterin phosphate <=> 7,8-Dihydroneopterin. Reaction R04621. No gene is listed for this step.
Step 7: 7,8-Dihydroneopterin <=> 6-(Hydroxymethyl)-7,8-dihydropterin. 7,8-Dihydroneopterin <=> Glycolaldehyde + 6-(Hydroxymethyl)-7,8-dihydropterin (R03504, EC 4.1.2.25). Catalysed by 7,8-dihydroneopterin aldolase/epimerase/oxygenase: folB (ALEK_0424).
Step 8: 6-(Hydroxymethyl)-7,8-dihydropterin <=> 6-Hydroxymethyl-7,8-dihydropterin diphosphate. ATP + 6-(Hydroxymethyl)-7,8-dihydropterin <=> AMP + 6-Hydroxymethyl-7,8-dihydropterin diphosphate (R03503, EC 2.7.6.3). Catalysed by 2-amino-4-hydroxy-6-hydroxymethyldihydropteridine diphosphokinase: folK (ALEK_0744).
Step 9: From the product of step 7: 6-(Hydroxymethyl)-7,8-dihydropterin <=> Dihydropteroate. 6-(Hydroxymethyl)-7,8-dihydropterin + 4-Aminobenzoate <=> Dihydropteroate + H2O (R03066, EC 2.5.1.15). Catalysed by dihydropteroate synthase: folP (ALEK_1846).
Step 10: From the product of step 8: 6-Hydroxymethyl-7,8-dihydropterin diphosphate <=> Dihydropteroate. 6-Hydroxymethyl-7,8-dihydropterin diphosphate + 4-Aminobenzoate <=> Diphosphate + Dihydropteroate (R03067, EC 2.5.1.15). Catalysed by dihydropteroate synthase: folP.
Step 11: Dihydropteroate <=> Dihydrofolate. ATP + Dihydropteroate + L-Glutamate <=> ADP + Orthophosphate + Dihydrofolate (R02237, EC 6.3.2.12, 6.3.2.17). Catalysed by dihydrofolate synthase / folylpolyglutamate synthase: folC (ALEK_0647).
Step 12: Dihydrofolate <=> Tetrahydrofolate. Tetrahydrofolate + NAD+ <=> Dihydrofolate + NADH + H+ (R00936, EC 1.5.1.3). Catalysed by dihydrofolate reductase: folA (ALEK_3007). Alternatively: Tetrahydrofolate + NADP+ <=> Dihydrofolate + NADPH + H+ (R00939, EC 1.5.1.3). Catalysed by dihydrofolate reductase: folA.

De novo purine biosynthesis, PRPP + glutamine => IMP (module M00048, partly present)
Step 1: 5-Phospho-alpha-D-ribose 1-diphosphate + L-Glutamine <=> 5-Phosphoribosylamine. 5-Phosphoribosylamine + Diphosphate + L-Glutamate <=> L-Glutamine + 5-Phospho-alpha-D-ribose 1-diphosphate + H2O (R01072, EC 2.4.2.14). Catalysed by amidophosphoribosyltransferase: purF (ALEK_0405).
Step 2: 5-Phosphoribosylamine <=> 5'-Phosphoribosylglycinamide. ATP + 5-Phosphoribosylamine + Glycine <=> ADP + Orthophosphate + 5'-Phosphoribosylglycinamide (R04144, EC 6.3.4.13). Catalysed by phosphoribosylamine---glycine ligase: purD (ALEK_1866).
Step 3: 5'-Phosphoribosylglycinamide <=> 5'-Phosphoribosyl-N-formylglycinamide. 10-Formyltetrahydrofolate + 5'-Phosphoribosylglycinamide <=> Tetrahydrofolate + 5'-Phosphoribosyl-N-formylglycinamide (R04325, EC 2.1.2.2). Catalysed by phosphoribosylglycinamide formyltransferase 1: purN (ALEK_3436). Alternatively: Formate + ATP + 5'-Phosphoribosylglycinamide <=> ADP + Orthophosphate + 5'-Phosphoribosyl-N-formylglycinamide (R06974, EC 6.3.1.21). Catalysed by phosphoribosylglycinamide formyltransferase 2: purT (ALEK_0135).
Step 4: 5'-Phosphoribosyl-N-formylglycinamide <=> 2-(Formamido)-N1-(5'-phosphoribosyl)acetamidine. ATP + 5'-Phosphoribosyl-N-formylglycinamide + L-Glutamine + H2O <=> ADP + Orthophosphate + 2-(Formamido)-N1-(5'-phosphoribosyl)acetamidine + L-Glutamate (R04463, EC 6.3.5.3). Catalysed by phosphoribosylformylglycinamidine synthase subunit PurS: purS (ALEK_0313); phosphoribosylformylglycinamidine synthase subunit PurQ / glutaminase: purQ (ALEK_0314); phosphoribosylformylglycinamidine synthase subunit PurL: purL (ALEK_2731).
Step 5: 2-(Formamido)-N1-(5'-phosphoribosyl)acetamidine <=> Aminoimidazole ribotide. ATP + 2-(Formamido)-N1-(5'-phosphoribosyl)acetamidine <=> ADP + Orthophosphate + Aminoimidazole ribotide (R04208, EC 6.3.3.1). Catalysed by phosphoribosylformylglycinamidine cyclo-ligase: purM (ALEK_0140).
Step 6: Aminoimidazole ribotide <=> 5-Carboxyamino-1-(5-phospho-D-ribosyl)imidazole. Reaction R07404. No gene is listed for this step.
Step 7: 5-Carboxyamino-1-(5-phospho-D-ribosyl)imidazole <=> 1-(5-Phospho-D-ribosyl)-5-amino-4-imidazolecarboxylate (R07405, EC 5.4.99.18). Catalysed by 5-(carboxyamino)imidazole ribonucleotide mutase: purE2 (ALEK_2876).
Step 8: 1-(5-Phospho-D-ribosyl)-5-amino-4-imidazolecarboxylate <=> 1-(5'-Phosphoribosyl)-5-amino-4-(N-succinocarboxamide)-imidazole. ATP + 1-(5-Phospho-D-ribosyl)-5-amino-4-imidazolecarboxylate + L-Aspartate <=> ADP + Orthophosphate + 1-(5'-Phosphoribosyl)-5-amino-4-(N-succinocarboxamide)-imidazole (R04591, EC 6.3.2.6). Catalysed by phosphoribosylaminoimidazole-succinocarboxamide synthase: purC (ALEK_0312).
Step 9: 1-(5'-Phosphoribosyl)-5-amino-4-(N-succinocarboxamide)-imidazole <=> 1-(5'-Phosphoribosyl)-5-amino-4-imidazolecarboxamide. 1-(5'-Phosphoribosyl)-5-amino-4-(N-succinocarboxamide)-imidazole <=> Fumarate + 1-(5'-Phosphoribosyl)-5-amino-4-imidazolecarboxamide (R04559, EC 4.3.2.2). Catalysed by adenylosuccinate lyase: purB.
Step 10: 1-(5'-Phosphoribosyl)-5-amino-4-imidazolecarboxamide <=> 1-(5'-Phosphoribosyl)-5-formamido-4-imidazolecarboxamide. 10-Formyltetrahydrofolate + 1-(5'-Phosphoribosyl)-5-amino-4-imidazolecarboxamide <=> Tetrahydrofolate + 1-(5'-Phosphoribosyl)-5-formamido-4-imidazolecarboxamide (R04560, EC 2.1.2.3). Catalysed by phosphoribosylaminoimidazolecarboxamide formyltransferase / IMP cyclohydrolase: purH (ALEK_2719).
Step 11: 1-(5'-Phosphoribosyl)-5-formamido-4-imidazolecarboxamide <=> IMP. IMP + H2O <=> 1-(5'-Phosphoribosyl)-5-formamido-4-imidazolecarboxamide (R01127, EC 3.5.4.10). Catalysed by phosphoribosylaminoimidazolecarboxamide formyltransferase / IMP cyclohydrolase: purH.

Reductive citrate cycle (Arnon-Buchanan cycle) (module M00173, partly present)
Step 1: Acetyl-CoA <=> Pyruvate. 2 Reduced ferredoxin + Acetyl-CoA + CO2 + 2 H+ <=> 2 Oxidized ferredoxin + Pyruvate + CoA (R01196, EC 1.2.7.1, 1.2.7.11). Catalysed by pyruvate ferredoxin oxidoreductase alpha subunit: porA (ALEK_0218); pyruvate ferredoxin oxidoreductase beta subunit: porB (ALEK_0217); pyruvate ferredoxin oxidoreductase delta subunit: porD (ALEK_0219); pyruvate ferredoxin oxidoreductase gamma subunit: porG (ALEK_0220); 2-oxoglutarate/2-oxoacid ferredoxin oxidoreductase subunit alpha: oorA; 2-oxoglutarate/2-oxoacid ferredoxin oxidoreductase subunit beta: oorB. Alternatively: Pyruvate + CoA + Oxidized flavodoxin <=> Acetyl-CoA + CO2 + Reduced flavodoxin (R10866, EC 1.2.8.1). Catalysed by pyruvate synthase (flavodoxin) subunit A: porA; pyruvate synthase (flavodoxin) subunit B: porB; pyruvate synthase (flavodoxin) subunit C: porG; pyruvate synthase (flavodoxin) subunit D: porD.
Step 2: Pyruvate <=> Phosphoenolpyruvate. Reaction R00199 or R00206. No gene is listed for this step.
Step 3: Phosphoenolpyruvate <=> Oxaloacetate. Reaction R00345. No gene is listed for this step.
- Alternative to steps 2-3: Pyruvate <=> Oxaloacetate. ATP + Pyruvate + HCO3- <=> ADP + Orthophosphate + Oxaloacetate (R00344, EC 6.4.1.1). Catalysed by pyruvate carboxylase subunit B: oadA (ALEK_1829).
Step 4: Oxaloacetate <=> (S)-Malate. Reaction R00342 (mdh), as in step 10 of module M00009.
Step 5: (S)-Malate <=> Fumarate. Reaction R01082 (fumA, fumC), as in step 9 of module M00009.
Step 6: Fumarate <=> Succinate. Reaction R02164 (frdA, frdB, frdC), as in step 8 of module M00009. Alternatively: Succinate + NAD+ <=> Fumarate + NADH + H+ (R00402, EC 1.3.1.6). Catalysed by NADH-dependent fumarate reductase subunit A: sdhA (ALEK_0095).
Step 7: Succinate <=> Succinyl-CoA. Reaction R00405. No gene is listed for this step.
Step 8: Succinyl-CoA <=> 2-Oxoglutarate. Reaction R01197 (oorA, oorB, oorD, oorC), as in the alternative to steps 4-5 of module M00009.
Step 9: 2-Oxoglutarate <=> Isocitrate. Reaction R00267 (icd), as in step 3 of module M00010.
Step 10: Isocitrate <=> cis-Aconitate. Reaction R01900 (acnB, acnA), as in step 2 of module M00010.
Step 11: cis-Aconitate <=> Citrate. Reaction R01325 (acnB, acnA), as in step 2 of module M00010.
Step 12: Citrate <=> (3S)-Citryl-CoA. Reaction R01322. No gene is listed for this step.
Step 13: (3S)-Citryl-CoA <=> Oxaloacetate + Acetyl-CoA. Reaction R00354. No gene is listed for this step.

KDO2-lipid A biosynthesis, Raetz pathway, LpxL-LpxM type (module M00060, partly present)
Step 1: UDP-N-acetyl-alpha-D-glucosamine <=> UDP-3-O-(3-hydroxytetradecanoyl)-N-acetylglucosamine. (3R)-3-Hydroxytetradecanoyl-[acyl-carrier protein] + UDP-N-acetyl-alpha-D-glucosamine <=> Acyl-carrier protein + UDP-3-O-(3-hydroxytetradecanoyl)-N-acetylglucosamine (R04567, EC 2.3.1.129). Catalysed by UDP-N-acetylglucosamine acyltransferase: lpxA (ALEK_3341).
Step 2: UDP-3-O-(3-hydroxytetradecanoyl)-N-acetylglucosamine <=> UDP-3-O-(3-hydroxytetradecanoyl)-D-glucosamine. UDP-3-O-(3-hydroxytetradecanoyl)-N-acetylglucosamine + H2O <=> UDP-3-O-(3-hydroxytetradecanoyl)-D-glucosamine + Acetate (R04587, EC 3.5.1.108). Catalysed by UDP-3-O-[3-hydroxymyristoyl] N-acetylglucosamine deacetylase: lpxC (ALEK_0430).
Step 3: UDP-3-O-(3-hydroxytetradecanoyl)-D-glucosamine <=> UDP-2,3-bis(3-hydroxytetradecanoyl)glucosamine. UDP-3-O-(3-hydroxytetradecanoyl)-D-glucosamine + (3R)-3-Hydroxytetradecanoyl-[acyl-carrier protein] <=> UDP-2,3-bis(3-hydroxytetradecanoyl)glucosamine + Acyl-carrier protein (R04550, EC 2.3.1.191). Catalysed by UDP-3-O-[3-hydroxymyristoyl] glucosamine N-acyltransferase: lpxD (ALEK_1872).
Step 4: UDP-2,3-bis(3-hydroxytetradecanoyl)glucosamine <=> Lipid X. UDP-2,3-bis(3-hydroxytetradecanoyl)glucosamine + H2O <=> UMP + Lipid X (R04549, EC 3.6.1.54). Catalysed by UDP-2,3-diacylglucosamine hydrolase: lpxH (ALEK_0930).
Step 5: UDP-2,3-bis(3-hydroxytetradecanoyl)glucosamine + Lipid X <=> Lipid A disaccharide. UDP-2,3-bis(3-hydroxytetradecanoyl)glucosamine + Lipid X <=> UDP + Lipid A disaccharide (R04606, EC 2.4.1.182). Catalysed by lipid-A-disaccharide synthase: lpxB (ALEK_3339).
Step 6: Lipid A disaccharide <=> 2,3,2'3'-Tetrakis(3-hydroxytetradecanoyl)-D-glucosaminyl-1,6-beta-D-glucosamine 1,4'-bisphosphate. ATP + Lipid A disaccharide <=> ADP + 2,3,2'3'-Tetrakis(3-hydroxytetradecanoyl)-D-glucosaminyl-1,6-beta-D-glucosamine 1,4'-bisphosphate (R04657, EC 2.7.1.130). Catalysed by tetraacyldisaccharide 4'-kinase: lpxK (ALEK_1996).
Step 7: 2,3,2'3'-Tetrakis(3-hydroxytetradecanoyl)-D-glucosaminyl-1,6-beta-D-glucosamine 1,4'-bisphosphate <=> 3-Deoxy-D-manno-octulosonyl-lipid IV(A). 2,3,2'3'-Tetrakis(3-hydroxytetradecanoyl)-D-glucosaminyl-1,6-beta-D-glucosamine 1,4'-bisphosphate + CMP-3-deoxy-D-manno-octulosonate <=> 3-Deoxy-D-manno-octulosonyl-lipid IV(A) + CMP (R04658, EC 2.4.99.12). Catalysed by 3-deoxy-D-manno-octulosonic-acid transferase: kdtA (ALEK_2872).
